One subsystem of AGORA2 Salmonella enterica subsp enterica serovar Agona str 22 H 04, a genome-scale metabolic model of Salmonella enterica subsp enterica serovar Agona str 22 H 04, version 2.01: 38 reactions and 40 genes.

- CMP + 2 H+ + Plasmenylethanolamine ⇌ 1-Alkenyl-2-acylglycerol + CDP-ethanolamine(1-) in the cytosol. R07384, encoded by WP_000964138.1 or SA22_RS08950.
- Ethanolamine → Acetaldehyde + Ammonium in the cytosol. Ethanolamine ammonia-lyase (EC 4.3.1.7), encoded by (WP_000769990.1 or SA22_RS19845) or (SA22_RS19840 or WP_000372344.1) or (SA22_RS21105 or WP_000423763.1).
- Ethanolamine + phosphate → (2-Aminoethyl)phosphonate + Hydrogen peroxide in the cytosol. Ethanolamine phosphorylase (EC 4.99.1.-), encoded by SA22_RS22650 or SA22_RS15195.
- Acetyl-CoA + D-Glucosamine 1-phosphate → N-Acetyl-D-glucosamine 1-phosphate + CoA + H+ in the cytosol. glucosamine-1-phosphate N-acetyltransferase (EC 2.3.1.157), encoded by 1265618.3.4261_5_4.peg.
- ATP + Ammonium + Undecaprenyl-diphospho-N-acetylmuramoyl-(N-acetylglucosamine)-L-alanyl-D-glutamyl-L-lysyl-D-alanyl-D-alanine → ADP + H+ + phosphate + Undecaprenyl-diphospho-N-acetylmuramoyl-(N-acetylglucosamine)-L-alanyl-D-glutaminyl-L-lysyl-D-alanyl-D-alanine in the cytosol. glutamine synthetase (uaaAgld) (EC 6.3.1.2), encoded by SA22_RS23350.
- Glycerol 3-phosphate + fa6coa,Iso-C16:0 CoA Isohexadecanoyl-CoA ⇌ 1-hexadecanoyl-sn-glycerol 3-phosphate + CoA in the cytosol. Hexadecanoyl(palmitoyl)-glycerol-3-phosphate O-acyltransferase, encoded by (SA22_RS17615 or WP_001272784.1) or (SA22_RS21305 and SA22_RS26905).
- D-Glucosamine 1-phosphate ⇌ D-Glucosamine 6-phosphate in the cytosol. phosphoglucosamine mutase (EC 5.4.2.10), encoded by 1265618.3.1610_3.peg.
- Glycerol 3-phosphate + Stearoyl-CoA (n-C18:0CoA) → 1-octadecanoyl-sn-glycerol 3-phosphate + CoA in the cytosol. Stearoyl-glycerol-3-phosphate O-acyltransferase, encoded by (SA22_RS17615 or WP_001272784.1) or (SA22_RS26905 and SA22_RS21305).
- Glycerol 3-phosphate + Tetradecanoyl-CoA (n-C14:0CoA) ⇌ 1-tetradecanoyl-sn-glycerol 3-phosphate + CoA in the cytosol. Tetradecanoyl-CoA(myristoyl)-glycerol-3-phosphate O-acyltransferase, encoded by (WP_001272784.1 or SA22_RS17615) or (SA22_RS26905 and SA22_RS21305).
- dTDP-4-dehydro-6-deoxy-alpha-D-glucose(2-) + L-glutamate → 2-Oxoglutarate + dTDP-4-amino-4,6-dideoxy-D-galactose in the cytosol. dTDP-4-amino-4,6-dideoxy-D-glucose transaminase (EC 2.6.1.59), encoded by SA22_RS25760.
- Acetyl-CoA + dTDP-4-amino-4,6-dideoxy-D-galactose → CoA + dTDP-4-acetamido-4,6-dideoxy-D-galactose + H+ in the cytosol. dTDP-4-amino-4,6-dideoxy-D-glucose acetyltransferase (EC 2.3.1.210), encoded by SA22_RS25755.
- dTDP-4-dehydro-6-deoxy-alpha-D-glucose(2-) → dTDP-4-dehydro-6-deoxy-L-mannose(2-) in the cytosol. DTDP-4-Dehydrorhamnose 3, 5-Epimerase (EC 5.1.3.13), encoded by SA22_RS22305 or WP_001747576.1.
- Myristoyllipoteichoic acid (n=24), linked, unsubstituted + 24 UDP-N-acetyl-alpha-D-glucosamine(2-) ⇌ 24 H+ + Myristoyllipoteichoic acid (n=24), linked, N-acetyl-D-glucosamine + 24 UDP in the cytosol. myristoyl-lipoteichoic acid synthesis (n=24), linked, N-acetylglucosamine substituted (EC 2.7.8.-), encoded by SA22_RS25725.
- Palmitoyllipoteichoic acid (n=24), linked, unsubstituted + 24 UDP-N-acetyl-alpha-D-glucosamine(2-) ⇌ 24 H+ + Palmitoyllipoteichoic acid (n=24), linked, N-acetyl-D-glucosamine + 24 UDP in the cytosol. palmitoyl-lipoteichoic acid synthesis (n=24), linked, N-acetylglucosamine substituted (EC 2.7.8.-), encoded by SA22_RS25725.
- Stearoyllipoteichoic acid (n=24), linked, unsubstituted + 24 UDP-N-acetyl-alpha-D-glucosamine(2-) ⇌ 24 H+ + Stearoyllipoteichoic acid (n=24), linked, N-acetyl-D-glucosamine + 24 UDP in the cytosol. stearoyl-lipoteichoic acid synthesis (n=24), linked, N-acetylglucosamine substituted (EC 2.7.8.-), encoded by SA22_RS25725.
- Anteisopentadecanoyllipoteichoic acid (n=24), linked, unsubstituted + 24 UDP-N-acetyl-alpha-D-glucosamine(2-) ⇌ Anteisopentadecanoyllipoteichoic acid (n=24), linked, N-acetyl-D-glucosamine + 24 H+ + 24 UDP in the cytosol. anteisopentadecanoyl-lipoteichoic acid synthesis (n=24), linked, N-acetylglucosamine substituted (EC 2.7.8.-), encoded by SA22_RS25725.
- Anteisoheptadecanoyllipoteichoic acid (n=24), linked, unsubstituted + 24 UDP-N-acetyl-alpha-D-glucosamine(2-) ⇌ Anteisoheptadecanoyllipoteichoic acid (n=24), linked, N-acetyl-D-glucosamine + 24 H+ + 24 UDP in the cytosol. anteisoheptadecanoyl-lipoteichoic acid synthesis (n=24), linked, N-acetylglucosamine substituted (EC 2.7.8.-), encoded by SA22_RS25725.
- Isotetradecanoyllipoteichoic acid (n=24), linked, unsubstituted + 24 UDP-N-acetyl-alpha-D-glucosamine(2-) ⇌ 24 H+ + Isotetradecanoyllipoteichoic acid (n=24), linked, N-acetyl-D-glucosamine + 24 UDP in the cytosol. isotetradecanoyl-lipoteichoic acid synthesis (n=24), linked, N-acetylglucosamine substituted (EC 2.7.8.-), encoded by SA22_RS25725.
- Isopentadecanoyllipoteichoic acid (n=24), linked, unsubstituted + 24 UDP-N-acetyl-alpha-D-glucosamine(2-) ⇌ 24 H+ + Isopentadecanoyllipoteichoic acid (n=24), linked, N-acetyl-D-glucosamine + 24 UDP in the cytosol. isopentadecanoyl-lipoteichoic acid synthesis (n=24), linked, N-acetylglucosamine substituted (EC 2.7.8.-), encoded by SA22_RS25725.
- Isohexadecanoyllipoteichoic acid (n=24), linked, unsubstituted + 24 UDP-N-acetyl-alpha-D-glucosamine(2-) ⇌ 24 H+ + Isohexadecanoyllipoteichoic acid (n=24), linked, N-acetyl-D-glucosamine + 24 UDP in the cytosol. isohexadecanoyl-lipoteichoic acid synthesis (n=24), linked, N-acetylglucosamine substituted (EC 2.7.8.-), encoded by SA22_RS25725.
- Isoheptadecanoyllipoteichoic acid (n=24), linked, unsubstituted + 24 UDP-N-acetyl-alpha-D-glucosamine(2-) ⇌ 24 H+ + Isoheptadecanoyllipoteichoic acid (n=24), linked, N-acetyl-D-glucosamine + 24 UDP in the cytosol. isoheptadecanoyl-lipoteichoic acid synthesis (n=24), linked, N-acetylglucosamine substituted (EC 2.7.8.-), encoded by SA22_RS25725.
- H+ + NADPH + UDP-N-acetyl-3-O-(1-carboxyvinyl)-D-glucosamine → NADP+ + UDP-N-acetylmuramate in the cytosol. UDP-N-acetylenolpyruvoylglucosamine reductase (EC 1.1.1.158), encoded by WP_000149799.1 or SA22_RS15035.
- L-alanine + ATP + UDP-N-acetylmuramate → ADP + H+ + phosphate + UDP-N-acetylmuramoyl-L-alanine in the cytosol. UDP-N-acetylmuramoyl-L-alanine synthetase (EC 6.3.2.8), encoded by SA22_RS08970 or (WP_000919206.1 or WP_000167226.1).
- ATP + D-Glutamate + UDP-N-acetylmuramoyl-L-alanine → ADP + H+ + phosphate + UDP-N-acetylmuramoyl-L-alanyl-D-glutamate in the cytosol. UDP-N-acetylmuramoyl-L-alanyl-D-glutamate synthetase (EC 6.3.2.9), encoded by SA22_RS08955.
- ATP + L-lysine + UDP-N-acetylmuramoyl-L-alanyl-D-glutamate ⇌ ADP + H+ + phosphate + UDP-N-acetylmuramoyl-L-alanyl-alpha-D-glutamyl-L-lysine in the cytosol. UDP-N-acetylmuramoyl-L-alanyl-D-glutamate:L-lysine ligase, encoded by WP_006493293.1 or SA22_RS08150.
- meso-2,6-Diaminoheptanedioate + ATP + UDP-N-acetylmuramoyl-L-alanyl-D-glutamate → ADP + H+ + phosphate + UDP-N-acetylmuramoyl-L-alanyl-D-gamma-glutamyl-meso-2,6-diaminopimelate in the cytosol. UDP-N-acetylmuramoyl-L-alanyl-D-glutamyl-meso-2,6-diaminopimelate synthetase (EC 6.3.2.13), encoded by SA22_RS08940.
- D-Alanyl-D-alanine + ATP + UDP-N-acetylmuramoyl-L-alanyl-D-gamma-glutamyl-meso-2,6-diaminopimelate → ADP + H+ + phosphate + UDP-N-acetylmuramoyl-L-alanyl-D-glutamyl-meso-2,6-diaminopimeloyl-D-alanyl-D-alanine in the cytosol. UDP-N-acetylmuramoyl-L-alanyl-D-glutamyl-meso-2,6-diaminopimeloyl-D-alanyl-D-alanine synthetase (EC 6.3.2.15), no gene assigned.
- Undecaprenyl phosphate + UDP-N-acetylmuramoyl-L-alanyl-D-glutamyl-meso-2,6-diaminopimeloyl-D-alanyl-D-alanine → Undecaprenyl-diphospho-N-acetylmuramoyl-L-alanyl-D-glutamyl-meso-2,6-diaminopimeloyl-D-alanyl-D-alanine + UMP in the cytosol. phospho-N-acetylmuramoyl-pentapeptide-transferase (meso-2,6-diaminopimelate) (EC 2.7.8.13), encoded by WP_000964138.1 or SA22_RS08950.
- UDP-N-acetyl-alpha-D-glucosamine(2-) + Undecaprenyl-diphospho-N-acetylmuramoyl-L-alanyl-D-glutamyl-meso-2,6-diaminopimeloyl-D-alanyl-D-alanine → H+ + Undecaprenyl-diphospho-N-acetylmuramoyl-(N-acetylglucosamine)-L-ala-D-glu-meso-2,6-diaminopimeloyl-D-ala-D-ala + UDP in the cytosol. UDP-N-acetylglucosamine-N-acetylmuramyl-(pentapeptide)pyrophosphoryl-undecaprenol N-acetylglucosamine transferase (EC 2.4.1.227), encoded by WP_000016613.1 or SA22_RS08965.
- ATP + Ammonium + Undecaprenyl-diphospho-N-acetylmuramoyl-(N-acetylglucosamine)-L-ala-D-glu-meso-2,6-diaminopimeloyl-D-ala-D-ala → ADP + H+ + phosphate + Undecaprenyl-diphospho-N-acetylmuramoyl-(N-acetylglucosamine)-L-alanyl-D-glutaminyl-meso-2,6-diaminopimeloyl-D-alanyl-D-alanine in the cytosol. glutamine synthetase (uaagmda) (EC 6.3.1.2), encoded by SA22_RS23350.
- Peptidoglycan polymer (n-1 subunits) + H+ + Undecaprenyl-diphospho-N-acetylmuramoyl-(N-acetylglucosamine)-L-ala-D-glu-meso-2,6-diaminopimeloyl-D-ala-D-ala → Peptidoglycan polymer (n subunits) + CO2 + Undecaprenyl diphosphate in the cytosol. Peptidoglycan subunit synthesis, encoded by SA22_RS26580 or SA22_RS26680.
- H2O + Undecaprenyl diphosphate → H+ + phosphate + Undecaprenyl phosphate in the cytosol. undecaprenyl-diphosphatase (EC 3.6.1.27), encoded by WP_001281933.1 or SA22_RS26895 or WP_001747665.1.
- UDP-N-acetyl-alpha-D-glucosamine(2-) + Undecaprenyl phosphate → UMP + Undecaprenyl diphospho N-acetyl-glucosamine in the cytosol. UDP-N-acetylglucosamine:undecaprenylphosphate N-acetylglucosamine -1-phosphate transferase (EC 2.7.8.33), encoded by SA22_RS25725.
- UDP-N-acetylmuramoyl-L-alanyl-gamma-D-glutamyl-L-lysyl-D-alanyl-D-alanine + Undecaprenyl phosphate → Undecaprenyl-diphospho-N-acetylmuramoyl-L-alanyl-gamma-D-glutamyl-L-lysyl-D-alanyl-D-alanine + UMP in the cytosol. phospho-N-acetylmuramoyl-pentapeptide-transferase (gamma-glutamate) (EC 2.7.8.13), encoded by SA22_RS08950 or WP_000964138.1.
- Undecaprenyl-diphospho-N-acetylmuramoyl-L-alanyl-gamma-D-glutamyl-L-lysyl-D-alanyl-D-alanine + UDP-N-acetyl-alpha-D-glucosamine(2-) → H+ + Undecaprenyl-diphospho-N-acetylmuramoyl-(N-acetylglucosamine)-L-alanyl-gamma-D-glutamyl-L-lysyl-D-alanyl-D-alanine + UDP in the cytosol. UDP-N-acetylglucosamine-N-acetylmuramyl-(pentapeptide)pyrophosphoryl-undecaprenol N-acetylglucosamine transferase (EC 2.4.1.227), encoded by SA22_RS08965 or WP_000016613.1.
- ATP + Ammonium + Undecaprenyl-diphospho-N-acetylmuramoyl-(N-acetylglucosamine)-L-alanyl-gamma-D-glutamyl-L-lysyl-D-alanyl-D-alanine → ADP + H+ + phosphate + Undecaprenyl-diphospho-N-acetylmuramoyl-(N-acetylglucosamine)-L-alanyl-D-isoglutaminyl-L-lysyl-D-alanyl-D-alanine in the cytosol. glutamine synthetase (uaaGgla) (EC 6.3.1.2), encoded by SA22_RS23350.
- Farnesyl diphosphate + 8 Isopentenyl diphosphate → 8 Diphosphate + Undecaprenyl diphosphate in the cytosol. Undecaprenyl diphosphate synthase (EC 2.5.1.31), encoded by SA22_RS27145.
- 2-Octaprenyl-6-methoxy-1,4-benzoquinone + S-Adenosyl-L-methionine → 2-Octaprenyl-3-methyl-6-methoxy-1,4-benzoquinone + S-Adenosyl-L-homocysteine + H+ in the cytosol. URFGTT (EC 2.1.1.-), encoded by 1265618.3.4216_13.peg.

Subsystem: Cell wall biosynthesis